One subsystem of Path2Models BMID000000141643, a genome-scale metabolic model of Mycobacterium bovis (strain BCG / Tokyo 172 / ATCC 35737 / TMC 1019): 6 reactions and 5 genes.
The model assigns no subsystems; reactions are grouped by the KEGG pathway of their KEGG reaction, so a group may be only a fragment of its pathway. Arrows are two-way because the pipeline did not curate directions.

1. D-glycero-beta-D-manno-heptose-7-phosphate aldose-ketose-isomerase, EC 5.3.1.28
   sedoheptulose 7-phosphate(2-) <-> D-glycero-beta-D-manno-heptose 7-phosphate  (intracellular)
   Genes: JTY_0117

2. D-glycero-beta-D-manno-heptose 1,7-bisphosphate 7-phosphohydrolase, EC 3.1.3.82
   D-glycero-beta-D-manno-heptose 1,7-bisphosphate + H2O <-> D-glycero-beta-D-manno-heptose 1-phosphate + phosphate  (intracellular)
   Genes: JTY_0118

3. R05146, EC 2.3.1.-
   (KDO)2-(lauroyl)-lipid IVA + holo-[acyl-carrier protein] <-> a dodecanoyl-[acp] + (KDO)2-lipid IVA  (intracellular)
   Genes: JTY_2630 or MetaCyc_GHDN_2662_MONOMER

4. ATP:D-glycero-alpha-D-manno-heptose 7-phosphate 1-phosphotransferase, EC 2.7.1.168
   H(+) + D-glycero-alpha-D-manno-heptose 1,7-bisphosphate + ADP <-> ATP + D-glycero-alpha-D-manno-heptose 7-phosphate  (intracellular)
   Genes: JTY_0119

5. D-glycero-alpha-D-manno-heptose 7-phosphate aldose-ketose-isomerase, EC 5.3.1.28
   sedoheptulose 7-phosphate(2-) <-> D-glycero-alpha-D-manno-heptose 7-phosphate  (intracellular)
   Genes: JTY_0117

6. D-glycero-alpha-D-manno-heptose 1,7-bisphosphate 7-phosphohydrolase, EC 3.1.3.83
   H2O + D-glycero-alpha-D-manno-heptose 1,7-bisphosphate <-> D-glycero-alpha-D-manno-heptose 1-phosphate + phosphate  (intracellular)
   Genes: JTY_0118

Genes: JTY_0117, JTY_0118, JTY_2630, MetaCyc_GHDN_2662_MONOMER, JTY_0119

Subsystem: Lipopolysaccharide biosynthesis